Gut microbiome atlas model msp_0777: Methane metabolism
Organism: Clostridiales bacterium RUG303 & RUG439 & RUG453 / Firmicutes bacterium CAG:129 (metagenomic species pangenome msp_0777)
6 reactions.
The model file names no subsystems; reactions are grouped by the subsystem or pathway that their identifiers have in BiGG, VMH, KEGG or MetaCyc, so a group may be only a fragment of its pathway.

1. rxn03644, EC 5.-.-.-
   D-arabino-6-Phospho-hex-3-ulose ⇌ D-fructose-6-phosphate  (cytosol)

2. ATP:D-fructose-6-phosphate 1-phosphotransferase, EC 2.7.1.11
   ATP + D-fructose-6-phosphate → ADP + D-fructose-1,6-bisphosphate  (cytosol)

3. D-Fructose-1,6-bisphosphate 1-phosphohydrolase, EC 3.1.3.11
   H2O + D-fructose-1,6-bisphosphate → Phosphate + H+ + D-fructose-6-phosphate  (cytosol)

4. D-Fructose-1,6-bisphosphate D-glyceraldehyde-3-phosphate-lyase, EC 4.1.2.13
   D-fructose-1,6-bisphosphate ⇌ Glycerone-phosphate + Glyceraldehyde3-phosphate  (cytosol)

5. rxn07849, EC 1.2.99.5
   H2O + Formylmethanofuran ⇌ Formate + Methanofuran  (cytosol)

6. Formate:NADP+ oxidoreductase, EC 1.2.1.43
   NADP + Formate → NADPH + CO2  (cytosol)